One subsystem of AGORA2 Enterococcus faecalis E1, a genome-scale metabolic model of Enterococcus faecalis E1, version 2.01: 7 reactions and 6 genes.

1. 4-hydroxy-tetrahydrodipicolinate synthase
   L-Aspartate 4-semialdehyde + Pyruvate <=> 4-hydroxy-tetrahydrodipicolinate + H2O + H+  (cytosol)
   Genes: 1158673.3.1130.peg

2. 4-hydroxy-tetrahydrodipicolinate reductase
   4-hydroxy-tetrahydrodipicolinate + H+ + NADH <=> H2O + NAD+ + 2,3,4,5-Tetrahydrodipicolinate  (cytosol)
   Genes: 1158673.3.1440.peg

3. L,L-diaminopimelate aminotransferase (irreversible)
   L-glutamate + H2O + H+ + 2,3,4,5-Tetrahydrodipicolinate => LL-2,6-Diaminoheptanedioate + 2-Oxoglutarate  (cytosol)
   Genes: 1158673.3.1056.peg

4. diaminopimelate epimerase, EC 5.1.1.7
   LL-2,6-Diaminoheptanedioate <=> meso-2,6-Diaminoheptanedioate  (cytosol)
   Genes: UO5_RS06340

5. Acetyl-L,L-diaminopimelate aminotransferase, EC 2.6.1.-
   2-Oxoglutarate + N6-Acetyl-LL-2,6-diaminoheptanedioate <=> N Acetyl L 2 amino 6 oxopimelate + L-glutamate  (cytosol)
   Genes: 1158673.3.1057.peg

6. N-acetyl-L,L-diaminopimelate deacetylase irreversible
   H2O + N6-Acetyl-LL-2,6-diaminoheptanedioate => LL-2,6-Diaminoheptanedioate + Acetate  (cytosol)
   Genes: 1158673.3.404_17.peg

7. lysine decarboxylase, EC 4.1.1.18
   H+ + L-lysine => 1,5-Diaminopentane + CO2  (cytosol)

Genes: 1158673.3.1056.peg, 1158673.3.1440.peg, 1158673.3.1130.peg, 1158673.3.1057.peg, 1158673.3.404_17.peg, UO5_RS06340

Subsystem: Lysine metabolism